KBase model GCF_000024385.1: Pyruvate metabolism
Organism: Thermomonospora curvata DSM 43183
8 reactions and 11 genes.
The model file names no subsystems; reactions are grouped by the subsystem or pathway that their identifiers have in BiGG, VMH, KEGG or MetaCyc, so a group may be only a fragment of its pathway.

1. phosphate:oxaloacetate carboxy-lyase (adding phosphate;phosphoenolpyruvate-forming), EC 4.1.1.31
   Phosphate + Oxaloacetate + H+ <=> H2O + CO2 + Phosphoenolpyruvate  (cytosol)
   Genes: TCUR_RS20270

2. ATP:pyruvate,phosphate phosphotransferase, EC 2.7.9.1
   ATP + Phosphate + Pyruvate <=> PPi + AMP + Phosphoenolpyruvate + 2 H+  (cytosol)
   Genes: TCUR_RS15850 and TCUR_RS12680

3. (R)-S-Lactoylglutathione hydrolase, EC 3.1.2.6
   H2O + (R)-S-Lactoylglutathione => GSH + H+ + D-Lactate  (cytosol)
   Genes: TCUR_RS05895 and TCUR_RS10490

4. (R)-S-Lactoylglutathione methylglyoxal-lyase (isomerizing), EC 4.4.1.5
   (R)-S-Lactoylglutathione <=> GSH + 2-Oxopropanal  (cytosol)
   Genes: TCUR_RS20400

5. acetyl-CoA:glyoxylate C-acetyltransferase (thioester-hydrolysing, carboxymethyl-forming), EC 2.3.3.9, 4.1.3.2
   H2O + Acetyl-CoA + Glyoxalate => CoA + H+ + L-Malate  (cytosol)
   Genes: TCUR_RS16120

6. (S)-malate:NAD+ oxidoreductase (decarboxylating), EC 1.1.1.38, 1.1.1.39
   NAD + L-Malate => NADH + CO2 + Pyruvate  (cytosol)
   Genes: TCUR_RS18135

7. ATP:pyruvate,water phosphotransferase, EC 2.7.9.2
   H2O + ATP + Pyruvate => Phosphate + AMP + Phosphoenolpyruvate + 3 H+  (cytosol)
   Genes: TCUR_RS23440 and TCUR_RS02655

8. (S)-Malate:NADP+ oxidoreductase(oxaloacetate-decarboxylating), EC 1.1.1.40
   NADP + L-Malate => NADPH + CO2 + Pyruvate  (cytosol)
   Genes: TCUR_RS19110